One subsystem of AGORA2 Streptococcus agalactiae GB00663, a genome-scale metabolic model of Streptococcus agalactiae GB00663, version 2.01: 18 reactions and 23 genes.

1. D-Arabinonate hydro-lyase
   D-Arabinonate <-> 2-Dehydro-3-deoxy-D-xylonate + H2O  (cytosol)
   Genes: WP_001270884.1

2. L-arabinitol:NADP oxidoreductase, EC 1.1.1.21
   L-arabinitol + NADP+ <-> L-arabinose + H+ + NADPH  (cytosol)
   Genes: SAG0338_RS112070

3. L-arabinose isomerase, EC 5.3.1.4
   L-arabinose <-> L-Ribulose  (cytosol)
   Genes: SAG0338_RS116225 or SAG0338_RS116055 or WP_001294266.1

4. 2-deoxy-D-gluconate 3-dehydrogenase
   2-Deoxy-D-gluconate + NAD+ <-> 3-Dehydro-2-deoxy-D-gluconate + H+ + NADH  (cytosol)
   Genes: SAG0338_RS117420

5. D-Gluconate:NAD+ 5-oxidoreductase
   D-gluconate + NAD+ <-> 5-Dehydro-D-gluconate + H+ + NADH  (cytosol)
   Genes: WP_000139169.1

6. ATP:D-galacturonate 1-phosphotransferase
   ATP + D-Galacturonate <-> ADP + D-Galacturonate 1-phosphate  (cytosol)
   Genes: udk

7. glucuronate isomerase (D-glucuronate), EC 5.3.1.12
   D-glucuronate <-> D-Fructuronate  (cytosol)
   Genes: WP_000885296.1 or SAG0338_RS114300

8. Mannonate oxidoreductase, EC 1.1.1.57
   D-Mannonate + NAD+ <-> D-Fructuronate + H+ + NADH  (cytosol)
   Genes: SAG0338_RS114290

9. glucuronate isomerase (D-galacturonate), EC 5.3.1.12
   D-Galacturonate <-> D-Tagaturonate  (cytosol)
   Genes: WP_000885296.1 or SAG0338_RS114300

10. D-mannonate hydrolyase, EC 4.2.1.8
   D-Mannonate -> 2-Dehydro-3-deoxy-D-gluconate + H2O  (cytosol)
   Genes: SAG0338_RS114295 or WP_000426045.1

11. 2-dehydro-3-deoxygluconokinase, EC 2.7.1.178, 2.7.1.45
   2-Dehydro-3-deoxy-D-gluconate + ATP -> 2-Dehydro-3-deoxy-D-gluconate 6-phosphate + ADP + H+  (cytosol)
   Genes: (SAG0338_RS114320 or SAG0338_RS117430) or SAG0338_RS113635

12. 2-deoxy-D-gluconate 3-dehydrogenase
   2-Dehydro-3-deoxy-D-gluconate + NAD+ <-> 2,5-Diketo-3-deoxy-D-gluconate + H+ + NADH  (cytosol)
   Genes: SAG0338_RS117420

13. L-ribulose-5-phosphate 3-epimerase, EC 5.1.3.22, 5.-.-.-
   L-Ribulose 5-phosphate <-> L-Xylulose 5-phosphate  (cytosol)
   Genes: 1154929.3.1006_38.peg

14. L-ribulose-phosphate 4-epimerase, EC 5.1.3.4
   L-Ribulose 5-phosphate <-> D-xylulose 5-phosphate(2-)  (cytosol)
   Genes: WP_001129982.1 or SAG0338_RS117215

15. Rhamnulose-1-phosphate aldolase (xylulose-1-phosphate), EC 4.1.2.19
   L-Xylulose 1-phosphate -> Dihydroxyacetone phosphate + glycolaldehyde  (cytosol)
   Genes: SAG0338_RS117160

16. UDP galactose:undecaprenyl-phosphate galactose phosphotransferase
   Undecaprenyl phosphate + UDP-D-galactose(2-) <-> alpha-D-Galactosyl-diphosphoundecaprenol + UMP  (cytosol)
   Genes: SAG0338_RS113035

17. UDP-glucose 4,6-hydro-lyase (UDP-4-dehydro-6-deoxy-D-glucose-forming)
   UDPglucose <-> H2O + UDP-4-dehydro-6-deoxy-D-glucose  (cytosol)
   Genes: SAG0338_RS114295 or WP_000426045.1

18. xylose isomerase, EC 5.3.1.5
   aldehydo-D-xylose <-> D-xylulose  (cytosol)
   Genes: SAG0338_RS120590 or QOR44_RS02235

Subsystem: Pentose and glucuronate interconversions